One subsystem of B_fragilis_HM_710 (behzadk/ParaGEM), a genome-scale metabolic model of an organism or community that the file does not name: 3 reactions.
The model file names no subsystems; reactions are grouped by the subsystem or pathway that their identifiers have in BiGG, VMH, KEGG or MetaCyc, so a group may be only a fragment of its pathway.

1. Benzoylsuccinyl-CoA thiolase
   CoA + 4 H+ + O-Succinylbenzoyl-CoA <-> Succinyl-CoA + Benzoyl-CoA  (cytosol)

2. Succinyl:4-hydroxybenzoate CoA transferase
   4-Hydroxybenzoate + Succinyl-CoA <-> Succinate + 4 hydroxybenoyl CoA  (cytosol)

3. 4-hydroxybenzoylCoA reducatse
   6 H+ + 4 hydroxybenoyl CoA + Ferredoxin (reduced form 4:2) -> H2O + Benzoyl-CoA + Ferredoxin (oxidized form 4:2)  (cytosol)

Subsystem: Aromatic Compound degradation